blankName (saracardoso/Metabolic_Models): Transport reactions (part 12 of 21)
Organism: Homo sapiens
4034 reactions and 586 genes.

2078. MAR03947
   H2O2 [cytosol] -> H2O2 [peroxisome] Closed in the default model.

2079. MAR03948
   isopentenyl-pPP [cytosol] <-> isopentenyl-pPP [peroxisome]

2080. MAR04469
   hydroxypyruvate [cytosol] -> hydroxypyruvate [peroxisome] Closed in the default model.

2081. MAR04890
   H2O [cytosol] -> H2O [peroxisome]
   Evidence: PMID 3888072, 4684694 Closed in the default model.

2082. MAR04900
   O2 [cytosol] <-> O2 [peroxisome]

2083. MAR04908
   ADP [cytosol] + ATP [peroxisome] <-> ADP [peroxisome] + ATP [cytosol]
   Genes: NME1-NME2 or NME3 or NME4 or NME5 or NME7 or AK9 or NME6 or NME1 or NME2
   Evidence: PMID 1459, 18406340, 8132483, 14598172

2084. MAR04915
   CoA [cytosol] <-> CoA [peroxisome]
   Evidence: PMID 14598172

2085. MAR04924
   CO2 [cytosol] <-> CO2 [peroxisome]
   Evidence: PMID 3888072, 911815

2086. MAR04945
   formyl-CoA [cytosol] <-> formyl-CoA [peroxisome]
   Evidence: PMID 11300510, 16171773, 18288723, 3768436, 911815

2087. MAR05344
   H+ [cytosol] + Pi [cytosol] -> H+ [peroxisome] + Pi [peroxisome]
   Evidence: PMID 8691743 Closed in the default model.

2088. MAR05346
   PPi [cytosol] <-> PPi [peroxisome]
   Evidence: PMID 3031070, 6253473

2089. MAR05453
   Na+ [cytosol] -> Na+ [peroxisome] Closed in the default model.

2090. MAR07590
   acylglycerone-phosphate [cytosol] <-> acylglycerone-phosphate [peroxisome]

2091. MAR07596
   alkyl-glycerone-3-phosphate [cytosol] <-> alkyl-glycerone-3-phosphate [peroxisome]

2092. MAR07707
   glyoxalate [cytosol] -> glyoxalate [peroxisome] Closed in the default model.

2093. MAR07771
   NAD+ [peroxisome] -> NAD+ [cytosol] Closed in the default model.

2094. MAR07775
   NADH [cytosol] -> NADH [peroxisome] Closed in the default model.

2095. MAR07777
   NADP+ [peroxisome] -> NADP+ [cytosol]

2096. MAR07779
   NADPH [cytosol] -> NADPH [peroxisome]

2097. MAR07782
   ADP [cytosol] -> ADP [peroxisome] Closed in the default model.

2098. MAR07783
   AMP [cytosol] -> AMP [peroxisome] Closed in the default model.

2099. MAR07785
   ATP [cytosol] -> ATP [peroxisome] Closed in the default model.

2100. MAR07788
   FADH2 [cytosol] -> FADH2 [peroxisome] Closed in the default model.

2101. MAR07790
   FAD [cytosol] -> FAD [peroxisome] Closed in the default model.

2102. MAR08020
   1-piperideine-6-carboxylate [cytosol] -> 1-piperideine-6-carboxylate [peroxisome] Closed in the default model.

2103. MAR08359
   acetaldehyde [cytosol] <-> acetaldehyde [peroxisome]

2104. MAR08414
   O2- [cytosol] <-> O2- [peroxisome]

2105. MAR08754
   hypoxanthine [cytosol] -> hypoxanthine [peroxisome] Closed in the default model.

2106. MAR08756
   ethanol [cytosol] <-> ethanol [peroxisome]

2107. MAR08860
   urate [peroxisome] -> urate [cytosol] Closed in the default model.

2108. MAR08926
   NH3 [cytosol] <-> NH3 [peroxisome]

2109. MAR09181
   D-arginine [cytosol] <-> D-arginine [peroxisome]

2110. MAR09680
   OAA [peroxisome] <-> OAA [cytosol]

2111. Transport of Oxaloacetate, Proton Symport (MAR10392)
   H+ [cytosol] + OAA [cytosol] -> H+ [extracellular] + OAA [extracellular]
   Evidence: PMID 10722937 Closed in the default model.

2112. MAR01090
   acetyl-CoA [cytosol] <-> acetyl-CoA [nucleus]

2113. MAR01095
   H+ [cytosol] <-> H+ [nucleus]

2114. MAR04274
   deamido-NAD [cytosol] -> deamido-NAD [nucleus] Closed in the default model.

2115. MAR04277
   NH3 [cytosol] -> NH3 [nucleus] Closed in the default model.

2116. MAR04535
   CMP-N-acetylneuraminate [cytosol] -> CMP-N-acetylneuraminate [nucleus]
   Genes: SLC35A1 Closed in the default model.

2117. MAR04893
   H2O [cytosol] <-> H2O [nucleus]

2118. MAR04904
   O2 [cytosol] <-> O2 [nucleus]

2119. MAR04916
   CoA [cytosol] <-> CoA [nucleus]
   Evidence: PMID 14598172

2120. MAR05422
   PPi [cytosol] <-> PPi [nucleus]

2121. MAR05423
   CTP [cytosol] -> CTP [nucleus] Closed in the default model.

2122. MAR06617
   thioredoxin [cytosol] <-> thioredoxin [nucleus]

2123. MAR06619
   oxidized thioredoxin [cytosol] <-> oxidized thioredoxin [nucleus]

2124. MAR07653
   5-pp-inspP5 [cytosol] -> 5-pp-inspP5 [nucleus] Closed in the default model.

2125. MAR07664
   biocytin [cytosol] -> biocytin [nucleus] Closed in the default model.

2126. MAR07712
   AMP [cytosol] -> AMP [nucleus] Closed in the default model.

2127. MAR07763
   H2O2 [cytosol] <-> H2O2 [nucleus]

2128. MAR07764
   Pi [cytosol] <-> Pi [nucleus]

2129. MAR07765
   SAM [cytosol] <-> SAM [nucleus]

2130. MAR07767
   SAH [cytosol] <-> SAH [nucleus]

2131. MAR07773
   NAD+ [cytosol] -> NAD+ [nucleus] Closed in the default model.

2132. MAR07786
   ATP [cytosol] -> ATP [nucleus] Closed in the default model.

2133. MAR07792
   GTP [cytosol] <-> GTP [nucleus]

2134. MAR07795
   ITP [cytosol] -> ITP [nucleus] Closed in the default model.

2135. MAR07796
   UTP [cytosol] <-> UTP [nucleus]
   Genes: (NUP160 and NUP133 and NUP37 and NUP98 and NUP107 and NUP43 and NUP85) or NUP50 or NUP188 or NUP93 or NUP88 or NUP155 or NUP153 or NUP214 or NUP210 or NUP42 or NUP54 or NUP58 or NUP210L or RANBP2 or NUP205 or NUP35 or NUP62CL or NUP62 or LENG9

2136. MAR07855
   dITP [cytosol] -> dITP [nucleus] Closed in the default model.

2137. MAR07857
   dTTP [cytosol] -> dTTP [nucleus] Closed in the default model.

2138. MAR07860
   dCTP [cytosol] <-> dCTP [nucleus]

2139. MAR07877
   dIDP [cytosol] -> dIDP [nucleus] Closed in the default model.

2140. MAR08028
   [protein]-N6,N6,N6-trimethyl-L-lysine [nucleus] -> [protein]-N6,N6,N6-trimethyl-L-lysine [endoplasmic reticulum]

2141. MAR08082
   cGMP [cytosol] -> cGMP [nucleus] Closed in the default model.

2142. MAR08412
   O2- [cytosol] <-> O2- [nucleus]

2143. MAR08639
   DNA [cytosol] <-> DNA [nucleus]
   Genes: NUP160 and TPR and NDC1 and NUP133 and NUP37 and SEH1L and NUP50 and AAAS and NUP188 and RAE1 and NUP93 and NUP88 and NUP98 and NUP107 and NUP155 and GLE1 and NUP43 and NUP153 and NUP85 and NUP214 and NUP210 and NUP42 and NUP54 and NUP58 and RANBP2 and AHCTF1 and NUP205 and SEC13 and DDX19B and NUP35 and POM121 and NUP62

2144. MAR08789
   nicotinamide D-ribonucleotide [cytosol] -> nicotinamide D-ribonucleotide [nucleus] Closed in the default model.

2145. MAR08837
   phosphatidylinositol-4,5-bisphosphate [cytosol] <-> phosphatidylinositol-4,5-bisphosphate [nucleus]

2146. MAR08838
   1-phosphatidyl-1D-myo-inositol-4-phosphate [cytosol] -> 1-phosphatidyl-1D-myo-inositol-4-phosphate [nucleus] Closed in the default model.

2147. MAR08839
   1D-myo-inositol-1,3,4,5,6-pentakisphosphate [cytosol] -> 1D-myo-inositol-1,3,4,5,6-pentakisphosphate [nucleus] Closed in the default model.

2148. MAR08840
   1D-myo-inositol-1,3,4,6-tetrakisphosphate [cytosol] -> 1D-myo-inositol-1,3,4,6-tetrakisphosphate [nucleus] Closed in the default model.

2149. MAR08841
   1D-myo-inositol-1,4-bisphosphate [cytosol] -> 1D-myo-inositol-1,4-bisphosphate [nucleus] Closed in the default model.

2150. MAR08842
   inositol-1-phosphate [cytosol] -> inositol-1-phosphate [nucleus] Closed in the default model.

2151. MAR08843
   myo-inositol-hexakisphosphate [cytosol] -> myo-inositol-hexakisphosphate [nucleus] Closed in the default model.

2152. MAR08844
   1D-myo-inositol-bisdiphosphate-tetrakisphosphate [cytosol] -> 1D-myo-inositol-bisdiphosphate-tetrakisphosphate [nucleus] Closed in the default model.

2153. MAR08845
   triphosphate [cytosol] <-> triphosphate [nucleus]

2154. MAR08909
   IDP [cytosol] -> IDP [nucleus] Closed in the default model.

2155. MAR09673
   tetrahydrobiopterin [nucleus] <-> tetrahydrobiopterin [cytosol]

2156. Transport of 5,6,7,8-Tetrahydrobiopterin (MAR10489)
   tetrahydrobiopterin [cytosol] <-> tetrahydrobiopterin [extracellular]
   Evidence: PMID 24870542

2157. MAR09674
   1,2-diacylglycerol-LD-TAG pool [nucleus] -> 1,2-diacylglycerol-LD-TAG pool [cytosol] Closed in the default model.

2158. Diacylglycerol Transport (MAR00142), EC 2.7.1.107
   1,2-diacylglycerol-LD-TAG pool [extracellular] <-> 1,2-diacylglycerol-LD-TAG pool [cytosol]

2159. MAR00791
   D-galactosyl-N-acylsphingosine [cytosol] -> D-galactosyl-N-acylsphingosine [lysosome] Closed in the default model.

2160. MAR00796
   SM pool [cytosol] <-> SM pool [lysosome]

2161. MAR05249
   SM pool [lysosome] -> SM pool [endoplasmic reticulum] Closed in the default model.

2162. MAR00798
   sphingosine [cytosol] <-> sphingosine [lysosome]

2163. MAR00802
   globotriaosylceramide [cytosol] <-> globotriaosylceramide [lysosome]

2164. MAR00831
   GM1 [cytosol] -> GM1 [lysosome] Closed in the default model.

2165. MAR00913
   psychosine [cytosol] -> psychosine [lysosome] Closed in the default model.

2166. MAR00929
   PAPS [cytosol] -> PAPS [lysosome] Closed in the default model.

2167. MAR02087
   4-hydroxy-17beta-estradiol [cytosol] -> 4-hydroxy-17beta-estradiol [lysosome] Closed in the default model.

2168. MAR02090
   17beta-estradiol-3,4-semiquinone [cytosol] -> 17beta-estradiol-3,4-semiquinone [lysosome] Closed in the default model.

2169. MAR02101
   17beta-estradiol-2,3-semiquinone [cytosol] -> 17beta-estradiol-2,3-semiquinone [lysosome] Closed in the default model.

2170. MAR03987
   chitobiose [extracellular] -> chitobiose [lysosome]
   Evidence: PMID 17267599 Closed in the default model.

2171. MAR04887
   H2O [cytosol] -> H2O [lysosome]
   Evidence: PMID 3888072, 4684694

2172. MAR04907
   ADP [lysosome] + ATP [cytosol] -> ADP [cytosol] + ATP [lysosome]
   Genes: NME1-NME2 or NME3 or NME4 or NME5 or NME7 or AK9 or NME6 or NME1 or NME2
   Evidence: PMID 1459, 18406340, 8132483, 14598172 Closed in the default model.

2173. MAR04962
   N-acetylglucosamine [lysosome] -> N-acetylglucosamine [cytosol]
   Evidence: PMID 3988731, 6706970, 7050120

2174. MAR04960
   N-acetylglucosamine [cytosol] -> N-acetylglucosamine [endoplasmic reticulum]
   Evidence: PMID 3988731, 6706970, 7050120 Closed in the default model.

2175. MAR05047
   Pi [lysosome] -> Pi [cytosol]
   Genes: SLC25A19
   Evidence: PMID 8691743

2176. MAR05048
   arginine [lysosome] -> arginine [cytosol]
   Genes: SLC36A1
   Evidence: PMID 17466261, 7718542, 10049700, 10072483, 10391915, 10574970, 11004451, 11311135, 11389679, 11557028, 11564694, 11742812, 11827462, 12117417, 12824232, 14574404, 14770310, 7690540, 9751058, 9759917, 12883891, 16288981, 1904693, 4424190, 6432599, 9868191, 15465786, 16082501 Closed in the default model.

2177. MAR05049
   asparagine [lysosome] -> asparagine [cytosol]
   Genes: SLC36A1
   Evidence: PMID 11452978 Closed in the default model.

2178. MAR05050
   aspartate [lysosome] -> aspartate [cytosol]
   Genes: SLC36A1 Closed in the default model.

2179. MAR05051
   cysteine [lysosome] -> cysteine [cytosol]
   Genes: SLC36A1
   Evidence: PMID 911815 Closed in the default model.

2180. MAR05052
   glutamine [lysosome] -> glutamine [cytosol]
   Genes: SLC36A1
   Evidence: PMID 11311135, 11742806, 15280038, 16785209, 9829974 Closed in the default model.

2181. MAR05053
   glycine [lysosome] -> glycine [cytosol]
   Genes: SLC36A1
   Evidence: PMID 16171773, 911815 Closed in the default model.

2182. MAR05054
   histidine [lysosome] -> histidine [cytosol]
   Genes: SLC36A1
   Evidence: PMID 14770310, 11004451, 15465786, 16082501, 17466261, 7718542, 10049700, 10072483, 10391915, 10574970, 11311135, 11389679, 11557028, 11564694, 11742812, 11827462, 12117417, 12824232, 14574404, 7690540, 9751058, 9759917, 12883891, 16288981, 1904693, 4424190, 6432599, 9868191 Closed in the default model.

2183. MAR05055
   leucine [lysosome] -> leucine [cytosol]
   Genes: SLC36A1
   Evidence: PMID 911815, 12930836, 16288981 Closed in the default model.

2184. MAR05056
   lysine [lysosome] -> lysine [cytosol]
   Genes: SLC36A1
   Evidence: PMID 17466261, 7718542, 10049700, 10072483, 10391915, 10574970, 11004451, 11311135, 11389679, 11557028, 11564694, 11742812, 11827462, 12117417, 12824232, 14574404, 14770310, 7690540, 9751058, 9759917, 12883891, 16288981, 1904693, 4424190, 6432599, 9868191, 15465786, 16082501 Closed in the default model.

2185. MAR05057
   methionine [lysosome] -> methionine [cytosol]
   Genes: SLC36A1
   Evidence: PMID 12930836, 16288981, 911815, 10049700, 10574970, 11389679, 11557028, 11564694, 12824232, 14574404 Closed in the default model.

2186. MAR05058
   phenylalanine [lysosome] -> phenylalanine [cytosol]
   Genes: SLC36A1
   Evidence: PMID 10049700, 10574970, 11389679, 11557028, 11564694, 12824232, 14574404 Closed in the default model.

2187. MAR05059
   proline [lysosome] -> proline [cytosol]
   Genes: SLC36A1
   Evidence: PMID 11004451, 911815 Closed in the default model.

2188. MAR05060
   serine [lysosome] -> serine [cytosol]
   Genes: SLC36A1
   Evidence: PMID 11004451, 911815 Closed in the default model.

2189. MAR05061
   tryptophan [lysosome] -> tryptophan [cytosol]
   Genes: SLC36A1 Closed in the default model.

2190. MAR05062
   tyrosine [lysosome] -> tyrosine [cytosol]
   Genes: OCA2 or SLC36A1
   Evidence: PMID 12930836, 16288981, 911815, 10049700, 10574970, 11389679, 11557028, 11564694, 12824232, 14574404 Closed in the default model.

2191. MAR05063
   valine [lysosome] -> valine [cytosol]
   Genes: SLC36A1

2192. MAR05064
   alanine [lysosome] -> alanine [cytosol]
   Genes: SLC36A1
   Evidence: PMID 4684694, 911815 Closed in the default model.

2193. MAR05065
   isoleucine [lysosome] -> isoleucine [cytosol]
   Genes: SLC36A1
   Evidence: PMID 11004451, 11078698, 11311135, 11742806, 16785209, 911815 Closed in the default model.

2194. MAR05066
   threonine [lysosome] -> threonine [cytosol]
   Genes: SLC36A1
   Evidence: PMID 911815 Closed in the default model.

2195. MAR05067
   glutamate [lysosome] -> glutamate [cytosol]
   Genes: SLC36A1

2196. MAR05226
   GM2A [cytosol] -> GM2A [lysosome] Closed in the default model.

2197. MAR05228
   apocytochrome-C [cytosol] -> apocytochrome-C [lysosome] Closed in the default model.

2198. MAR05230
   LPL [cytosol] -> LPL [lysosome] Closed in the default model.

2199. MAR07199
   [protein]-L-serine [cytosol] -> [protein]-L-serine [lysosome] Closed in the default model.

2200. MAR07198
   [protein]-L-serine [lysosome] <-> [protein]-L-serine [endoplasmic reticulum]

2201. MAR07432
   [protein]-L-serine [Golgi apparatus] <-> [protein]-L-serine [lysosome]

2202. MAR07252
   D-xylose [lysosome] -> D-xylose [cytosol]

2203. MAR08867
   D-xylose [cytosol] <-> D-xylose [extracellular]
   Genes: SLC2A3

2204. MAR07283
   [protein]-L-asparagine [cytosol] -> [protein]-L-asparagine [lysosome] Closed in the default model.

2205. MAR07284
   [protein]-L-asparagine [lysosome] <-> [protein]-L-asparagine [endoplasmic reticulum]

2206. MAR07430
   mannose [lysosome] -> mannose [cytosol]

2207. MAR04973
   mannose [cytosol] <-> mannose [extracellular]
   Genes: SLC2A3 or SLC2A1 or SLC2A2
   Evidence: PMID 12750891

2208. MAR04975
   mannose [extracellular] + Na+ [extracellular] -> mannose [cytosol] + Na+ [cytosol]
   Genes: SLC5A9 Closed in the default model.

2209. MAR07470
   UDP-N-acetyl-D-galactosamine [cytosol] <-> UDP-N-acetyl-D-galactosamine [lysosome]

2210. MAR07711
   AMP [cytosol] -> AMP [lysosome] Closed in the default model.

2211. MAR07720
   CMP [cytosol] -> CMP [lysosome] Closed in the default model.

2212. MAR07724
   dTMP [cytosol] -> dTMP [lysosome] Closed in the default model.

2213. MAR07730
   CoA [cytosol] <-> CoA [lysosome]

2214. MAR07732
   dephospho-CoA [cytosol] <-> dephospho-CoA [lysosome]

2215. MAR07762
   H2O2 [cytosol] -> H2O2 [lysosome] Closed in the default model.

2216. MAR07799
   ATP [cytosol] + 3 H+ [cytosol] + H2O [cytosol] -> ADP [cytosol] + 4 H+ [lysosome] + Pi [cytosol]
   Genes: ATP6V0A1 or ATP6V1H or ATP6AP1 or ATP6V0A4 or TCIRG1 or ATP6V0B or ATP6V0D2 or ATP6V0D1 or ATP6V0A2 or ATP6V0C Closed in the default model.

2217. MAR07907
   de-Fuc form of PA6 [extracellular] -> de-Fuc form of PA6 [lysosome] Closed in the default model.

2218. MAR07927
   10-formyl-THF [cytosol] <-> 10-formyl-THF [lysosome]

2219. MAR08118
   pentaglutamyl-folate(DHF) [cytosol] -> pentaglutamyl-folate(DHF) [lysosome] Closed in the default model.

2220. MAR08131
   dihydrofolate [cytosol] <-> dihydrofolate [lysosome]

2221. MAR08196
   beta-GalNAc-globoside [cytosol] -> beta-GalNAc-globoside [lysosome] Closed in the default model.

2222. MAR08200
   alpha-GalNAc-globoside [cytosol] -> alpha-GalNAc-globoside [lysosome] Closed in the default model.

2223. MAR08203
   globoside [cytosol] -> globoside [lysosome] Closed in the default model.

2224. MAR08208
   sulfatide galactocerebroside [cytosol] -> sulfatide galactocerebroside [lysosome] Closed in the default model.

2225. MAR08216
   digalactosylceramide [cytosol] -> digalactosylceramide [lysosome] Closed in the default model.

2226. MAR08370
   N-acetylgalactosamine [lysosome] -> N-acetylgalactosamine [cytosol]

2227. MAR08193
   N-acetylgalactosamine [cytosol] -> N-acetylgalactosamine [Golgi apparatus] Closed in the default model.

2228. N-Acetylgalactosamine Export (MAR11322)
   N-acetylgalactosamine [cytosol] -> N-acetylgalactosamine [extracellular]
   Evidence: PMID 25901891

2229. MAR08588
   maltose [cytosol] -> maltose [lysosome] Closed in the default model.

2230. MAR08590
   maltotriose [cytosol] -> maltotriose [lysosome] Closed in the default model.

2231. MAR08753
   methanol [cytosol] -> methanol [lysosome] Closed in the default model.

2232. MAR08765
   galactose [lysosome] -> galactose [cytosol]

2233. MAR04858
   galactose [cytosol] -> galactose [extracellular]
   Genes: SLC2A3 or SLC2A1 or SLC2A8 or SLC2A2 or SLC2A10
   Evidence: PMID 11780753, 11882499, 12750891, 16669350, 1701966, 3399500 Closed in the default model.

2234. MAR08876
   galactose [extracellular] + Na+ [extracellular] -> galactose [cytosol] + Na+ [cytosol]
   Genes: SLC5A9 Closed in the default model.

2235. D-Galactose Transport via Proton Symport (MAR11410), EC 2.4.1.92
   galactose [extracellular] + 2 H+ [extracellular] <-> galactose [cytosol] + 2 H+ [cytosol]
   Genes: SLC5A1
   Evidence: PMID 11024018, 11034615, 12748858, 2490366, 8063771

2236. MAR08877
   galactose [extracellular] + 2 Na+ [extracellular] -> galactose [cytosol] + 2 Na+ [cytosol]
   Genes: SLC5A1 Closed in the default model.

2237. Transport of D-Galactose from Extracellular Space to Cytosol of Mucosal Cells in Small Intestine (MAR06894)
   ATP [cytosol] + galactose [extracellular] + H2O [cytosol] + 2 Na+ [extracellular] -> ADP [cytosol] + galactose [cytosol] + H+ [cytosol] + 2 Na+ [cytosol] + Pi [cytosol]
   Genes: SLC5A1
   Evidence: PMID 20522896, 14642859 Closed in the default model.

2238. MAR08858
   UDP [cytosol] <-> UDP [lysosome]

2239. MAR08875
   6-deoxy-L-galactose [lysosome] -> 6-deoxy-L-galactose [cytosol]

2240. MAR08885
   glucose [lysosome] -> glucose [cytosol]

2241. MAR05029
   glucose [cytosol] -> glucose [extracellular]
   Genes: SLC2A3 or SLC2A9 or SLC2A1 or SLC2A11 or SLC2A8 or SLC5A2 or SLC2A5 or SLC2A12 or SLC2A6 or SLC2A2 or SLC2A14 or SLC2A4 or SLC2A7 or SLC2A10
   Evidence: PMID 11780753, 11780754, 11882499, 16314530, 16669350, 9770484 Closed in the default model.

2242. MAR05450
   glucose [extracellular] + Na+ [extracellular] -> glucose [cytosol] + Na+ [cytosol]
   Genes: SLC5A9 or SLC5A2 or SLC5A12 or SLC5A10 or SLC5A11
   Evidence: PMID 12748858 Closed in the default model.

2243. MAR07675
   glucose [cytosol] <-> glucose [Golgi apparatus]
   Genes: SLC2A1

2244. MAR05027
   glucose [cytosol] <-> glucose [endoplasmic reticulum]
   Genes: SLC2A1
   Evidence: PMID 11780753, 11780754, 11882499, 16314530, 16669350, 9770484

2245. Glucose Transport via Membrane Vesicle (MAR01377), EC 3.2.1.31
   glucose [endoplasmic reticulum] -> glucose [extracellular]
   Evidence: PMID 11882499 Closed in the default model.

2246. MAR08884
   glucose [extracellular] + 2 Na+ [extracellular] -> glucose [cytosol] + 2 Na+ [cytosol]
   Genes: SLC5A1 Closed in the default model.

2247. Transport of D-Glucose  via Proton Symport (MAR01378), EC 3.2.1.50
   glucose [extracellular] + 2 H+ [extracellular] <-> glucose [cytosol] + 2 H+ [cytosol]
   Genes: SLC5A1
   Evidence: PMID 11024018, 11034615, 12748858, 2490366, 8063771

2248. Transport of D-Glucose from Extracellular Space to Cytosol of Mucosal Cells in Small Intestine (MAR06895)
   ATP [cytosol] + glucose [extracellular] + H2O [cytosol] + 2 Na+ [extracellular] -> ADP [cytosol] + glucose [cytosol] + H+ [cytosol] + 2 Na+ [cytosol] + Pi [cytosol]
   Genes: SLC5A1
   Evidence: PMID 20522896, 14642859 Closed in the default model.

2249. MAR08908
   H+ [cytosol] + L-iduronic acid [cytosol] <-> H+ [lysosome] + L-iduronic acid [lysosome]
   Genes: SLC17A5

2250. MAR09672
   fatty acid pool [lysosome] -> fatty acid pool [cytosol]

2251. MAR08720
   fatty acid pool [cytosol] -> fatty acid pool [extracellular]

2252. fatty acid pool transport (Cytosol to Peroxisome) (MAR10039)
   fatty acid pool [cytosol] <-> fatty acid pool [peroxisome]

2253. MAR00612
   CDP-diacylglycerol-LD-PI pool [lysosome] -> CDP-diacylglycerol-LD-PI pool [endoplasmic reticulum] Closed in the default model.

2254. MAR04961
   N-acetylglucosamine [lysosome] -> N-acetylglucosamine [endoplasmic reticulum]
   Evidence: PMID 3988731, 6706970, 7050120 Closed in the default model.

2255. MAR05250
   PI pool [lysosome] -> PI pool [endoplasmic reticulum] Closed in the default model.

2256. MAR05251
   PC-LD pool [lysosome] -> PC-LD pool [endoplasmic reticulum] Closed in the default model.

2257. MAR05252
   PE-LD pool [lysosome] -> PE-LD pool [endoplasmic reticulum] Closed in the default model.

2258. Transport of Lysophosphatidylethanolamine (MAR07178)
   2 PE-LD pool [cytosol] <-> 2 PE-LD pool [endoplasmic reticulum]
   Genes: FABP1
   Evidence: PMID 9555061, 18511927, 9054409, 9082452, 19019918

2259. MAR05253
   PS-LD pool [lysosome] -> PS-LD pool [endoplasmic reticulum]

2260. MAR00466
   PS-LD pool [cytosol] <-> PS-LD pool [endoplasmic reticulum]

2261. MAR05255
   2-lysolecithin pool [lysosome] -> 2-lysolecithin pool [endoplasmic reticulum] Closed in the default model.

2262. MAR09738
   (10Z)-heptadecenoic acid [lysosome] -> (10Z)-heptadecenoic acid [cytosol]

2263. MAR09739
   (11Z,14Z)-eicosadienoic acid [lysosome] -> (11Z,14Z)-eicosadienoic acid [cytosol]

2264. MAR09740
   (11Z,14Z,17Z)-eicosatrienoic acid [lysosome] -> (11Z,14Z,17Z)-eicosatrienoic acid [cytosol]

2265. MAR09741
   (13Z)-eicosenoic acid [lysosome] -> (13Z)-eicosenoic acid [cytosol]

2266. MAR09742
   (13Z)-octadecenoic acid [lysosome] -> (13Z)-octadecenoic acid [cytosol]

2267. MAR09743
   (13Z,16Z)-docosadienoic acid [lysosome] -> (13Z,16Z)-docosadienoic acid [cytosol]

2268. MAR09744
   (4Z,7Z,10Z,13Z,16Z)-DPA [lysosome] -> (4Z,7Z,10Z,13Z,16Z)-DPA [cytosol]

2269. MAR09745
   (6Z,9Z)-octadecadienoic acid [lysosome] -> (6Z,9Z)-octadecadienoic acid [cytosol]

2270. MAR09746
   (6Z,9Z,12Z,15Z,18Z)-TPA [lysosome] -> (6Z,9Z,12Z,15Z,18Z)-TPA [cytosol]

2271. MAR09747
   (6Z,9Z,12Z,15Z,18Z,21Z)-THA [lysosome] -> (6Z,9Z,12Z,15Z,18Z,21Z)-THA [cytosol]

2272. MAR09748
   (7Z)-octadecenoic acid [lysosome] -> (7Z)-octadecenoic acid [cytosol]

2273. MAR09749
   (7Z)-tetradecenoic acid [lysosome] -> (7Z)-tetradecenoic acid [cytosol]

2274. MAR09750
   (9E)-tetradecenoic acid [lysosome] -> (9E)-tetradecenoic acid [cytosol]

2275. MAR09751
   (9Z,12Z,15Z,18Z)-TTA [lysosome] -> (9Z,12Z,15Z,18Z)-TTA [cytosol]

2276. MAR09752
   (9Z,12Z,15Z,18Z,21Z)-TPA [lysosome] -> (9Z,12Z,15Z,18Z,21Z)-TPA [cytosol]

2277. MAR09753
   10,13,16,19-docosatetraenoic acid [lysosome] -> 10,13,16,19-docosatetraenoic acid [cytosol]

2278. MAR09754
   10,13,16-docosatriynoic acid [lysosome] -> 10,13,16-docosatriynoic acid [cytosol]

2279. MAR09755
   12,15,18,21-tetracosatetraenoic acid [lysosome] -> 12,15,18,21-tetracosatetraenoic acid [cytosol]

2280. MAR09756
   13,16,19-docosatrienoic acid [lysosome] -> 13,16,19-docosatrienoic acid [cytosol]

2281. MAR09757
   7-palmitoleic acid [lysosome] -> 7-palmitoleic acid [cytosol]

2282. MAR09758
   8,11-eicosadienoic acid [lysosome] -> 8,11-eicosadienoic acid [cytosol]

2283. MAR09759
   9-eicosenoic acid [lysosome] -> 9-eicosenoic acid [cytosol]

2284. MAR09760
   9-heptadecylenic acid [lysosome] -> 9-heptadecylenic acid [cytosol]

2285. MAR09761
   adrenic acid [lysosome] -> adrenic acid [cytosol]

2286. MAR09762
   arachidonate [lysosome] -> arachidonate [cytosol]

2287. MAR09763
   behenic acid [lysosome] -> behenic acid [cytosol]

2288. MAR09764
   cerotic acid [lysosome] -> cerotic acid [cytosol]

2289. MAR09765
   cis-cetoleic acid [lysosome] -> cis-cetoleic acid [cytosol]

2290. MAR09766
   cis-erucic acid [lysosome] -> cis-erucic acid [cytosol]

2291. MAR09767
   cis-gondoic acid [lysosome] -> cis-gondoic acid [cytosol]

2292. MAR09768
   cis-vaccenic acid [lysosome] -> cis-vaccenic acid [cytosol]

2293. MAR09769
   DHA [lysosome] -> DHA [cytosol]

2294. MAR09770
   dihomo-gamma-linolenate [lysosome] -> dihomo-gamma-linolenate [cytosol]

2295. MAR09771
   DPA [lysosome] -> DPA [cytosol]

2296. MAR09772
   eicosanoate [lysosome] -> eicosanoate [cytosol]

2297. MAR09773
   elaidate [lysosome] -> elaidate [cytosol]

2298. MAR09774
   EPA [lysosome] -> EPA [cytosol]

2299. MAR09775
   gamma-linolenate [lysosome] -> gamma-linolenate [cytosol]

2300. MAR09776
   henicosanoic acid [lysosome] -> henicosanoic acid [cytosol]

2301. MAR09777
   lauric acid [lysosome] -> lauric acid [cytosol]

2302. MAR09778
   lignocerate [lysosome] -> lignocerate [cytosol]

2303. MAR09779
   linoleate [lysosome] -> linoleate [cytosol]

2304. MAR09780
   linolenate [lysosome] -> linolenate [cytosol]

2305. MAR09781
   margaric acid [lysosome] -> margaric acid [cytosol]

2306. MAR09782
   mead acid [lysosome] -> mead acid [cytosol]

2307. MAR09783
   myristic acid [lysosome] -> myristic acid [cytosol]

2308. MAR09784
   nervonic acid [lysosome] -> nervonic acid [cytosol]

2309. MAR00339
   ATP [cytosol] + H2O [cytosol] + nervonic acid [cytosol] -> ADP [cytosol] + H+ [cytosol] + nervonic acid [extracellular] + Pi [cytosol]
   Genes: ABCA1 Closed in the default model.

2310. MAR00336
   nervonic acid [extracellular] -> nervonic acid [cytosol]
   Genes: SLC27A6 or FABP3 or SLC27A1 or CD36 or SLC27A3 or FABP2 or FABP1 or FABP7 or FABP5 or SLC27A4 or FABP6 or FABP4 or FABP12 or FABP9

2311. MAR08947, EC 6.2.1.-
   Na+ [extracellular] + nervonic acid [extracellular] -> Na+ [cytosol] + nervonic acid [cytosol]
   Genes: SLC27A6 or SLC27A1 or SLC27A3 or SLC27A4 Closed in the default model.

2312. Transport of 15-Tetracosenoate, Diffusion (MAR11581)
   ATP [cytosol] + H2O [cytosol] + nervonic acid [extracellular] -> ADP [cytosol] + H+ [cytosol] + nervonic acid [cytosol] + Pi [cytosol]
   Genes: SLC27A5 or SLC27A6 or SLC27A1 or SLC27A2 or SLC27A3 or SLC27A4
   Evidence: PMID 16868315, 17901542, 16357361, 17495600 Closed in the default model.

2313. MAR09785
   nonadecylic acid [lysosome] -> nonadecylic acid [cytosol]

2314. MAR00281
   ATP [cytosol] + H2O [cytosol] + nonadecylic acid [cytosol] -> ADP [cytosol] + H+ [cytosol] + nonadecylic acid [extracellular] + Pi [cytosol]
   Genes: ABCA1 Closed in the default model.

2315. MAR00278
   nonadecylic acid [extracellular] -> nonadecylic acid [cytosol]
   Genes: SLC27A6 or FABP3 or SLC27A1 or CD36 or SLC27A3 or FABP2 or FABP1 or FABP7 or FABP5 or SLC27A4 or FABP6 or FABP4 or FABP12 or FABP9 Closed in the default model.

2316. MAR09786
   oleate [lysosome] -> oleate [cytosol]

2317. MAR00265
   ATP [cytosol] + H2O [cytosol] + oleate [cytosol] -> ADP [cytosol] + H+ [cytosol] + oleate [extracellular] + Pi [cytosol]
   Genes: ABCA1
   Evidence: PMID 16858612

2318. MAR00262
   oleate [extracellular] -> oleate [cytosol]
   Genes: SLC27A6 or FABP3 or SLC27A1 or CD36 or SLC27A3 or FABP2 or FABP1 or FABP7 or FABP5 or SLC27A4 or FABP6 or FABP4 or FABP12 or FABP9
   Evidence: PMID 12883891, 12856180, 11023036, 1554704, 18021224, 4553030, 793184, 8725559, 8781017, 12739169 Closed in the default model.

2319. MAR08940, EC 6.2.1.-
   Na+ [extracellular] + oleate [extracellular] -> Na+ [cytosol] + oleate [cytosol]
   Genes: SLC27A6 or SLC27A1 or SLC27A3 or SLC27A4 Closed in the default model.

2320. Uptake of Octadecenoate (MAR07156)
   ATP [cytosol] + CoA [cytosol] + oleate [extracellular] -> AMP [cytosol] + oleoyl-CoA [cytosol] + PPi [cytosol]
   Genes: SLC27A4
   Evidence: PMID 10518211, 20086080, 12856180, 26635907

2321. Fatty Acid Intracellular Transport (MAR01562)
   oleoyl-CoA [cytosol] <-> oleoyl-CoA [peroxisome]

2322. Postulated Transport Reaction (MAR02377), EC 2.3.1.86
   oleoyl-CoA [cytosol] <-> oleoyl-CoA [mitochondria]

2323. MAR09787
   omega-3-arachidonic acid [lysosome] -> omega-3-arachidonic acid [cytosol]

2324. MAR00359
   ATP [cytosol] + H2O [cytosol] + omega-3-arachidonic acid [cytosol] -> ADP [cytosol] + H+ [cytosol] + omega-3-arachidonic acid [extracellular] + Pi [cytosol]
   Genes: ABCA1

2325. MAR00356
   omega-3-arachidonic acid [extracellular] -> omega-3-arachidonic acid [cytosol]
   Genes: SLC27A6 or FABP3 or SLC27A1 or CD36 or SLC27A3 or FABP2 or FABP1 or FABP7 or FABP5 or SLC27A4 or FABP6 or FABP4 or FABP12 or FABP9 Closed in the default model.

2326. MAR09788
   palmitate [lysosome] -> palmitate [cytosol]

2327. MAR09789
   palmitolate [lysosome] -> palmitolate [cytosol]

2328. MAR09790
   pentadecylic acid [lysosome] -> pentadecylic acid [cytosol]

2329. MAR00215
   ATP [cytosol] + H2O [cytosol] + pentadecylic acid [cytosol] -> ADP [cytosol] + H+ [cytosol] + pentadecylic acid [extracellular] + Pi [cytosol]
   Genes: ABCA1

2330. MAR00212
   pentadecylic acid [extracellular] -> pentadecylic acid [cytosol]
   Genes: SLC27A6 or FABP3 or SLC27A1 or CD36 or SLC27A3 or FABP2 or FABP1 or FABP7 or FABP5 or SLC27A4 or FABP6 or FABP4 or FABP12 or FABP9 Closed in the default model.

2331. MAR09791
   physeteric acid [lysosome] -> physeteric acid [cytosol]

2332. MAR00211
   ATP [cytosol] + H2O [cytosol] + physeteric acid [cytosol] -> ADP [cytosol] + H+ [cytosol] + physeteric acid [extracellular] + Pi [cytosol]
   Genes: ABCA1

2333. MAR00208
   physeteric acid [extracellular] -> physeteric acid [cytosol]
   Genes: SLC27A6 or FABP3 or SLC27A1 or CD36 or SLC27A3 or FABP2 or FABP1 or FABP7 or FABP5 or SLC27A4 or FABP6 or FABP4 or FABP12 or FABP9 Closed in the default model.

2334. MAR09792
   stearate [lysosome] -> stearate [cytosol]

2335. MAR00253
   ATP [cytosol] + H2O [cytosol] + stearate [cytosol] -> ADP [cytosol] + H+ [cytosol] + Pi [cytosol] + stearate [extracellular]
   Genes: ABCA1
   Evidence: PMID 16858612

2336. MAR00248
   stearate [extracellular] -> stearate [cytosol]
   Genes: SLC27A6 or FABP3 or SLC27A1 or CD36 or SLC27A3 or FABP2 or FABP1 or FABP7 or FABP5 or SLC27A4 or FABP6 or FABP4 or FABP12 or FABP9
   Evidence: PMID 12883891, 12856180, 11023036, 1554704, 18021224, 4553030, 793184, 8725559, 8781017, 12739169 Closed in the default model.

2337. MAR08941, EC 6.2.1.-
   Na+ [extracellular] + stearate [extracellular] -> Na+ [cytosol] + stearate [cytosol]
   Genes: SLC27A6 or SLC27A1 or SLC27A3 or SLC27A4 Closed in the default model.

2338. Uptake of Octadecanoate (N-C18:0) (MAR08983)
   ATP [cytosol] + CoA [cytosol] + stearate [extracellular] -> AMP [cytosol] + PPi [cytosol] + stearoyl-CoA [cytosol]
   Evidence: PMID 10518211, 20086080, 12856180, 26635907 Closed in the default model.

2339. Fatty Acid Intracellular Transport (MAR01719), EC 2.4.99.7
   stearoyl-CoA [cytosol] -> stearoyl-CoA [peroxisome] Closed in the default model.

2340. Transport of Stearoyl Coenzyme A from Cytosol to Peroxisomes (MAR06812)
   ATP [cytosol] + H2O [cytosol] + stearoyl-CoA [cytosol] -> ADP [cytosol] + H+ [cytosol] + Pi [cytosol] + stearoyl-CoA [peroxisome]
   Genes: ABCD1 Closed in the default model.

2341. MAR09793
   stearidonic acid [lysosome] -> stearidonic acid [cytosol]
   Genes: SLC27A5

2342. MAR00355
   ATP [cytosol] + H2O [cytosol] + stearidonic acid [cytosol] -> ADP [cytosol] + H+ [cytosol] + Pi [cytosol] + stearidonic acid [extracellular]
   Genes: ABCA1

2343. MAR00352
   stearidonic acid [extracellular] -> stearidonic acid [cytosol]
   Genes: SLC27A6 or FABP3 or SLC27A1 or CD36 or SLC27A3 or FABP2 or FABP1 or FABP7 or FABP5 or SLC27A4 or FABP6 or FABP4 or FABP12 or FABP9 Closed in the default model.

2344. MAR09794
   tricosanoic acid [lysosome] -> tricosanoic acid [cytosol]

2345. MAR00329
   ATP [cytosol] + H2O [cytosol] + tricosanoic acid [cytosol] -> ADP [cytosol] + H+ [cytosol] + Pi [cytosol] + tricosanoic acid [extracellular]
   Genes: ABCA1

2346. MAR00326
   tricosanoic acid [extracellular] -> tricosanoic acid [cytosol]
   Genes: SLC27A6 or FABP3 or SLC27A1 or CD36 or SLC27A3 or FABP2 or FABP1 or FABP7 or FABP5 or SLC27A4 or FABP6 or FABP4 or FABP12 or FABP9 Closed in the default model.

2347. MAR09795
   tridecylic acid [lysosome] -> tridecylic acid [cytosol]

2348. MAR00194
   ATP [cytosol] + H2O [cytosol] + tridecylic acid [cytosol] -> ADP [cytosol] + H+ [cytosol] + Pi [cytosol] + tridecylic acid [extracellular]
   Genes: ABCA1

2349. MAR00191
   tridecylic acid [extracellular] -> tridecylic acid [cytosol]
   Genes: SLC27A6 or FABP3 or SLC27A1 or CD36 or SLC27A3 or FABP2 or FABP1 or FABP7 or FABP5 or SLC27A4 or FABP6 or FABP4 or FABP12 or FABP9 Closed in the default model.

2350. MAR09796
   ximenic acid [lysosome] -> ximenic acid [cytosol]

2351. MAR00347
   ATP [cytosol] + H2O [cytosol] + ximenic acid [cytosol] -> ADP [cytosol] + H+ [cytosol] + Pi [cytosol] + ximenic acid [extracellular]
   Genes: ABCA1

2352. MAR00344
   ximenic acid [extracellular] -> ximenic acid [cytosol]
   Genes: SLC27A6 or FABP3 or SLC27A1 or CD36 or SLC27A3 or FABP2 or FABP1 or FABP7 or FABP5 or SLC27A4 or FABP6 or FABP4 or FABP12 or FABP9 Closed in the default model.

2353. MAR00731
   ceramide pool [cytosol] -> ceramide pool [Golgi apparatus]
   Genes: CERT1 Closed in the default model.

2354. MAR00732
   CoA [cytosol] -> CoA [Golgi apparatus] Closed in the default model.

2355. MAR00918
   UDP-galactose [cytosol] + UMP [Golgi apparatus] <-> UDP-galactose [Golgi apparatus] + UMP [cytosol]
   Genes: SLC35A3 or SLC35D2 or SLC35B4 or SLC35D2-HSD17B3

2356. MAR07715
   UMP [cytosol] -> UMP [lysosome] Closed in the default model.

2357. MAR07204
   UDP-glucuronate [cytosol] + UMP [Golgi apparatus] <-> UDP-glucuronate [Golgi apparatus] + UMP [cytosol]

2358. MAR07433
   UDP-N-acetyl-D-galactosamine [cytosol] + UMP [Golgi apparatus] <-> UDP-N-acetyl-D-galactosamine [Golgi apparatus] + UMP [cytosol]
   Genes: SLC35A2

2359. MAR07434
   UDP-N-acetylglucosamine [cytosol] + UMP [Golgi apparatus] <-> UDP-N-acetylglucosamine [Golgi apparatus] + UMP [cytosol]
   Genes: SLC35D2 or SLC35D2-HSD17B3

2360. MAR04879
   UDP-glucose [cytosol] + UMP [endoplasmic reticulum] <-> UDP-glucose [endoplasmic reticulum] + UMP [cytosol]
   Evidence: PMID 9759482

2361. MAR04880
   UDP-glucuronate [cytosol] + UMP [endoplasmic reticulum] <-> UDP-glucuronate [endoplasmic reticulum] + UMP [cytosol]
   Genes: SLC35D1
   Evidence: PMID 9759482

2362. MAR08859
   UMP [cytosol] -> UMP [endoplasmic reticulum] Closed in the default model.

2363. MAR04881
   UDP-N-acetylglucosamine [cytosol] + UMP [endoplasmic reticulum] -> UDP-N-acetylglucosamine [endoplasmic reticulum] + UMP [cytosol]
   Genes: SLC35D2 or SLC35D2-HSD17B3
   Evidence: PMID 12759756, 17466261, 9759482

2364. MAR06385
   UDP-galactose [cytosol] + UMP [endoplasmic reticulum] -> UDP-galactose [endoplasmic reticulum] + UMP [cytosol]
   Genes: SLC35A2
   Evidence: PMID 12759756 Closed in the default model.

2365. MAR04892
   H2O [cytosol] <-> H2O [Golgi apparatus]

2366. MAR04955
   disialyl-T antigen [Golgi apparatus] -> disialyl-T antigen [cytosol] Closed in the default model.

2367. MAR07173
   disialyl-T antigen [cytosol] -> disialyl-T antigen [extracellular] Closed in the default model.

2368. MAR07201
   Xyl-L-Ser-[protein] [endoplasmic reticulum] -> Xyl-L-Ser-[protein] [Golgi apparatus]

2369. MAR07431
   [protein]-L-serine [cytosol] -> [protein]-L-serine [Golgi apparatus] Closed in the default model.

2370. MAR07437
   sialyl-Tn antigen [Golgi apparatus] -> sialyl-Tn antigen [cytosol] Closed in the default model.

2371. MAR07184
   sialyl-Tn antigen [cytosol] -> sialyl-Tn antigen [extracellular] Closed in the default model.

2372. MAR07693
   CMP [Golgi apparatus] + CMP-N-acetylneuraminate [cytosol] <-> CMP [cytosol] + CMP-N-acetylneuraminate [Golgi apparatus]
   Genes: SLC35A1

2373. MAR07740
   PAPS [cytosol] <-> PAPS [Golgi apparatus]
   Genes: SLC35B2

2374. MAR07743
   GDP [cytosol] + H+ [cytosol] <-> GDP [Golgi apparatus] + H+ [Golgi apparatus]
   Genes: KPNA6 or XPO7 or XPO6

2375. MAR07793
   H+ [cytosol] <-> H+ [Golgi apparatus]

2376. MAR08084
   cGMP [cytosol] -> cGMP [Golgi apparatus] Closed in the default model.

2377. MAR08086
   cAMP [cytosol] -> cAMP [Golgi apparatus] Closed in the default model.

2378. MAR08146
   glucosylceramide pool [cytosol] -> glucosylceramide pool [Golgi apparatus]
   Genes: CERT1 Closed in the default model.

2379. MAR08153
   gal-glcnac-gal-globoside [cytosol] -> gal-glcnac-gal-globoside [Golgi apparatus] Closed in the default model.

2380. MAR08157
   sialyl(1,3)-sialyl(2,6)-galactosylgloboside [cytosol] -> sialyl(1,3)-sialyl(2,6)-galactosylgloboside [Golgi apparatus] Closed in the default model.

2381. MAR08160
   sialyl(2,3)-sialyl(2,6)-galactosylgloboside [cytosol] -> sialyl(2,3)-sialyl(2,6)-galactosylgloboside [Golgi apparatus] Closed in the default model.

2382. MAR08163
   disialylgalactosylgloboside [cytosol] -> disialylgalactosylgloboside [Golgi apparatus] Closed in the default model.

2383. MAR08195
   beta-GalNAc-globoside [cytosol] -> beta-GalNAc-globoside [Golgi apparatus] Closed in the default model.

2384. MAR08199
   alpha-GalNAc-globoside [cytosol] -> alpha-GalNAc-globoside [Golgi apparatus] Closed in the default model.

2385. MAR08205
   D-galactosyl-N-acylsphingosine [cytosol] -> D-galactosyl-N-acylsphingosine [Golgi apparatus] Closed in the default model.

2386. MAR08207
   sulfatide galactocerebroside [cytosol] -> sulfatide galactocerebroside [Golgi apparatus] Closed in the default model.

2387. MAR08213
   digalactosylceramidesulfate [cytosol] -> digalactosylceramidesulfate [Golgi apparatus] Closed in the default model.